One subsystem of 2015_04_30_model (marichards/methanococcus), a genome-scale metabolic model of an organism or community that the file does not name: 5 reactions and 6 genes.
The model file names no subsystems; reactions are grouped by the subsystem or pathway that their identifiers have in BiGG, VMH, KEGG or MetaCyc, so a group may be only a fragment of its pathway.

1. Sedoheptulose-7-phosphate:D-glyceraldehyde-3-phosphate, EC 2.2.1.1
   Sedoheptulose7-phosphate + Glyceraldehyde3-phosphate <-> D-Xylulose5-phosphate + ribose-5-phosphate  (cytosol)
   Genes: mmp1113 or mmp1115

2. D-Ribulose-5-phosphate 3-epimerase, EC 5.1.3.1
   D-Ribulose5-phosphate <-> D-Xylulose5-phosphate  (cytosol)
   Genes: mmp1114

3. ATP:D-ribose-5-phosphate pyrophosphotransferase, EC 2.7.6.1
   ATP + ribose-5-phosphate <-> AMP + PRPP  (cytosol)
   Genes: mmp0410

4. D-Ribose-5-phosphate ketol-isomerase, EC 5.3.1.6
   ribose-5-phosphate <-> D-Ribulose5-phosphate  (cytosol)
   Genes: mmp1189

5. Sedoheptulose-7-phosphate:D-glyceraldehyde-3-phosphate, EC 2.2.1.2
   Sedoheptulose7-phosphate + Glyceraldehyde3-phosphate <-> D-fructose-6-phosphate + D-Erythrose4-phosphate  (cytosol)
   Genes: mmp1308

Subsystem: Pentose phosphate pathway